Mannan Metabolism in an organism or community that the file does not name
Subsystem of SRR9222308.asm1 (Gibbons-Lab/2021_microbiome_course_data), a genome-scale metabolic model of an organism or community that the file does not name. It holds 6 reactions.
The model file names no subsystems; reactions are grouped by the subsystem or pathway that their identifiers have in BiGG, VMH, KEGG or MetaCyc, so a group may be only a fragment of its pathway.

1. Hydrolysis of galactomannan
   Galactomannan(n=4 repeat units mannose, alpha-1,4 man) + 3 H2O => D-Galactose + 3 D-Mannose  (cytosol)

2. Hydrolysis of galactomannan
   Galactomannan(n=6 repeat units mannose, alpha-1,4 man) + 5 H2O => 2 D-Galactose + 4 D-Mannose  (cytosol)

3. Hydrolysis of glucomannan
   Glucomannan (n=4 repeat units, glc beta-1,4 man) + 3 H2O => D-Glucose + 3 D-Mannose  (cytosol)

4. Hydrolysis of glucomannan
   Glucomannan (n=6 repeat units, glc beta-1,4 man) + 5 H2O => 2 D-Glucose + 4 D-Mannose  (cytosol)

5. Mannase
   H2O + Mannotriose (beta-1,4) => D-Mannose + Mannobiose (beta-1,4)  (cytosol)

6. Mannase
   H2O + Mannobiose (beta-1,4) => 2 D-Mannose  (cytosol)